Enterobacter-Hormaechei (paromita98/RECONSTRUCTION-OF-GENOME-SCALE-METABOLIC-MODEL): 1,4-dimethylbenzene degradation to 4-methylbenzoate
Organism: Enterobacter hormaechei
8 reactions and 13 genes.

- H2O + NAD + p-Hydroxybenzaldehyde <-> 2 H+ + NADH + 4-Hydroxybenzoate in the cytosol. 4-hydroxybenzaldehyde:NAD+ oxidoreductase (EC 1.2.1.28), encoded by NZ_CP035385_1_1187028_1185559 or NZ_CP035385_1_2208910_2210385 or NZ_CP035385_1_2338123_2339532 or NZ_CP035385_1_3870163_3868730 or NZ_CP035385_1_4301117_4299681 or NZ_CP035385_1_4646031_4644496 or NZ_CP035385_1_571701_573122 or NZ_CP035385_1_590638_589175.
- H2O + NAD + Benzaldehyde <-> 2 H+ + NADH + Benzoate in the cytosol. Benzaldehyde:NAD+ oxidoreductase (EC 1.2.1.29), encoded by NZ_CP035385_1_1187028_1185559 or NZ_CP035385_1_2208910_2210385 or NZ_CP035385_1_2261572_2263008 or NZ_CP035385_1_2338123_2339532 or NZ_CP035385_1_2487353_2485905 or NZ_CP035385_1_3870163_3868730 or NZ_CP035385_1_4301126_4299681 or NZ_CP035385_1_571701_573122 or NZ_CP035385_1_590638_589175.
- NAD + 2-phenylethanol <-> H+ + NADH + alpha-Tolualdehyde in the cytosol. Phenylethylalcohol:NAD+ oxidoreductase (EC 1.1.1.1), encoded by NZ_CP035385_1_2650316_2652928 or NZ_CP035385_1_4024958_4026064.
- NAD + Tyrosol <-> H+ + NADH + 4-Hydroxyphenylacetaldehyde in the cytosol. 4-Hydroxyphenylethanol:NAD+ oxidoreductase (EC 1.1.1.1), encoded by NZ_CP035385_1_2650316_2652928 or NZ_CP035385_1_4024958_4026064.
- H2O + NADP + p-Tolualdehyde <-> 2 H+ + NADPH + Toluate in the cytosol. p-Methylbenzaldehyde:NADP+ oxidoreductase (EC 1.2.1.28), encoded by NZ_CP035385_1_2208910_2210385 or NZ_CP035385_1_2338123_2339532 or NZ_CP035385_1_571701_573122.
- H2O + NADP + o-Tolualdehyde <-> 2 H+ + NADPH + o-Toluate in the cytosol. rxn03934 (EC 1.2.1.28), encoded by NZ_CP035385_1_2208910_2210385 or NZ_CP035385_1_2338123_2339532 or NZ_CP035385_1_571701_573122.
- H2O + NADP + m-Tolualdehyde <-> 2 H+ + NADPH + m-toluate in the cytosol. rxn03935 (EC 1.2.1.28), encoded by NZ_CP035385_1_2208910_2210385 or NZ_CP035385_1_2338123_2339532 or NZ_CP035385_1_571701_573122.
- H2O + NAD + 3-Hydroxybenzaldehyde <-> 2 H+ + NADH + 3-Hydroxybenzoate in the cytosol. 3-hydroxybenzaldehyde:NAD+ oxidoreductase (EC 1.2.1.28), encoded by NZ_CP035385_1_1187028_1185559 or NZ_CP035385_1_2208910_2210385 or NZ_CP035385_1_2338123_2339532 or NZ_CP035385_1_3870163_3868730 or NZ_CP035385_1_4301117_4299681 or NZ_CP035385_1_4646031_4644496 or NZ_CP035385_1_571701_573122 or NZ_CP035385_1_590638_589175.